1386968.3 (emmamglass/PATHGENN): Phenylalanine, tyrosine and tryptophan biosynthesis
Organism: Francisella tularensis subsp. novicida PA10-7858
19 reactions and 24 genes.
The model file names no subsystems; reactions are grouped by the subsystem or pathway that their identifiers have in BiGG, VMH, KEGG or MetaCyc, so a group may be only a fragment of its pathway.
The model names genes by KEGG entries, such as ftn:FTN_0842. These are probably homologs, not this organism's own genes.

1. Dahpsyn-Rxn.N, EC 2.5.1.54, 4.1.2.15
   H2O + Phosphoenolpyruvate + D-Erythrose4-phosphate => DAHP + Phosphate  (cytosol)
   Genes: ftn:FTN_0842

2. 3-Dehydroquinate-Synthase-Rxn.D, EC 4.2.3.4
   DAHP => Phosphate + 5-Dehydroquinate  (cytosol)
   Genes: ftd:AS84_1378

3. 3-DEHYDROQUINATE-DEHYDRATASE-RXN, EC 4.2.1.10
   5-Dehydroquinate <=> H2O + 3-Dehydroshikimate  (cytosol)
   Genes: ftu:FTT_0471

4. Shikimate 5-Dehydrogenase, EC 1.1.1.25, 1.1.1.282
   Shikimate + NADP <=> 3-Dehydroshikimate + NADPH + H+  (cytosol)
   Genes: ftd:AS84_175 or fcf:FNFX1_0068

5. L-arogenate:2-oxoglutarate aminotransferase, EC 2.6.1.57, 2.6.1.78
   Pretyrosine + Oxaloacetate <=> L-Aspartate + Prephenate  (cytosol)
   Genes: mdv:C5Q96_00430

6. Prephenate Dehydrogenase, EC 1.3.1.12
   NAD + Prephenate => NADH + CO2 + p-hydroxyphenylpyruvate  (cytosol)
   Genes: tfo:BFO_1679 or ftn:FTN_0055

7. Prephenate Dehydratase, EC 4.2.1.51, 4.2.1.91
   H+ + Prephenate => H2O + CO2 + Phenylpyruvate  (cytosol)
   Genes: fcf:FNFX1_0187 or ftd:AS84_1794

8. L-Arogenate hydro-lyase (decarboxylating), EC 4.2.1.51, 4.2.1.91
   H+ + Pretyrosine => H2O + CO2 + L-Phenylalanine  (cytosol)
   Genes: fcf:FNFX1_0187 or ftd:AS84_1794

9. ATP:shikimate 3-phosphotransferase, EC 2.7.1.71
   ATP + Shikimate <=> 3-phosphoshikimate + ADP + H+  (cytosol)
   Genes: ftd:AS84_1377

10. 3-Phosphoshikimate 1-Carboxyvinyltransferase, EC 2.5.1.19
   Phosphoenolpyruvate + 3-phosphoshikimate => 5-O--1-Carboxyvinyl-3-phosphoshikimate + Phosphate  (cytosol)
   Genes: ftn:FTN_1091

11. Chorismate Synthase, EC 4.2.3.5
   5-O--1-Carboxyvinyl-3-phosphoshikimate => Phosphate + Chorismate  (cytosol)
   Genes: fcf:FNFX1_0395

12. ANS, EC 4.1.3.27
   Chorismate + L-Glutamine => Anthranilate + Pyruvate + L-Glutamate + H+  (cytosol)
   Genes: ftn:FTN_1777 or ftn:FTN_0823 or ftd:AS84_705

13. ANPRT, EC 2.4.2.18
   Anthranilate + PRPP => N-5-phosphoribosyl-anthranilate + PPi + H+  (cytosol)
   Genes: daa:AKL17_1428 or ftn:FTN_1776

14. Pra Isomerase, EC 5.3.1.24
   N-5-phosphoribosyl-anthranilate <=> 1-(2-carboxyphenylamino)-1-deoxyribulose 5-phosphate  (cytosol)
   Genes: ftn:FTN_1770

15. 1-(2-Carboxyphenylamino)-1-deoxy-D-ribulose-5-phosphate, EC 4.1.1.48
   1-(2-carboxyphenylamino)-1-deoxyribulose 5-phosphate + H+ => Indoleglycerol phosphate + H2O + CO2  (cytosol)
   Genes: ftn:FTN_1770

16. (1S,2R)-1-C-(Indol-3-Yl)Glycerol 3-Phosphate D-Glyceraldehyde-3-Phosphate-Lyase, EC 4.1.2.8, 4.2.1.20
   Indoleglycerol phosphate <=> indol + Glyceraldehyde3-phosphate  (cytosol)
   Genes: fcf:FNFX1_1776 or ftu:FTT_1773c

17. L-Serine hydro-lyase (adding indoleglycerol-phosphate), EC 4.2.1.122, 4.2.1.20
   L-Serine + indol => L-Tryptophan + H2O  (cytosol)
   Genes: fcf:FNFX1_1776 or ftu:FTT_1773c

18. Chorismate Pyruvate-Lyase (Amino-Accepting; Anthranilate-Forming), EC 4.1.3.27
   NH3 + Chorismate => H2O + Pyruvate + H+ + Anthranilate  (cytosol)
   Genes: ftn:FTN_1777 or ftn:FTN_0823 or ftd:AS84_705

19. Chorismate Mutase, EC 5.4.99.5
   Chorismate => Prephenate  (cytosol)
   Genes: fcn:FN3523_0030 or mmh:Mmah_1023 or ftu:FTT_0834